Gut microbiome atlas model msp_0183: Primary bile acid biosynthesis
Organism: [Acetobacter] sp. 46 36 & CAG:267 / Alphaproteobacteria bacterium UBA7083 (metagenomic species pangenome msp_0183)
4 reactions.
The model file names no subsystems; reactions are grouped by the subsystem or pathway that their identifiers have in BiGG, VMH, KEGG or MetaCyc, so a group may be only a fragment of its pathway.

reaction | equation | compartment | EC | gene rule | PMID
rxn03292: 3alpha,7alpha-Dihydroxy-5beta-cholestane:NAD+ oxidoreductase | NADH + H+ + 7alpha-Hydroxy-5beta-cholestan-3-one -> NAD + 5beta-Cholestane-3alpha,7alpha-diol | cytosol | 1.1.1.50, 1.1.1.53 | - | -
rxn03293: 3alpha,7alpha-Dihydroxy-5beta-cholestane:NADP+ oxidoreductase | NADPH + H+ + 7alpha-Hydroxy-5beta-cholestan-3-one -> NADP + 5beta-Cholestane-3alpha,7alpha-diol | cytosol | 1.1.1.50, 1.1.1.53 | - | -
rxn03295: 3alpha,7alpha,12alpha-Trihydroxy-5beta-cholestane:NAD+ | NADH + H+ + 7alpha,12alpha-Dihydroxy-5beta-cholestan-3-one -> NAD + 3alpha,7alpha,12alpha-Trihydroxycoprostane | cytosol | 1.1.1.50, 1.1.1.53 | - | -
rxn03296: 3alpha,7alpha,12alpha-Trihydroxy-5beta-cholestane:NADP+ | NADPH + H+ + 7alpha,12alpha-Dihydroxy-5beta-cholestan-3-one -> NADP + 3alpha,7alpha,12alpha-Trihydroxycoprostane | cytosol | 1.1.1.50, 1.1.1.53 | - | -